Cardiolipin Biosynthesis CL(i-13:0/i-16:0/i-18:0/a-21:0) (SMP0058405, PW059330)

Organism: Homo sapiens
Category: Disease

Reactions and transport
1. NADH + Dihydroxyacetone phosphate + Hydrogen Ion => NAD + Glycerol 3-phosphate; catalyst: Glycerol-3-phosphate dehydrogenase [NAD(+)], cytoplasmic (GPD1)
2. Isotridecanoyl-CoA + Glycerol 3-phosphate => Coenzyme A + LPA(i-13:0/0:0); catalyst: Glycerol-3-phosphate acyltransferase 1, mitochondrial (GPAM)
3. LPA(i-13:0/0:0) + Isohexadecanoyl-CoA => Coenzyme A + PA(i-13:0/i-16:0); catalyst: 1-acyl-sn-glycerol-3-phosphate acyltransferase epsilon (AGPAT5)
4. PA(i-13:0/i-16:0) + Cytidine triphosphate => CDP-DG(i-13:0/i-16:0) + Pyrophosphate; catalyst: Phosphatidate cytidylyltransferase 2 (CDS2); EC 2.7.7.41
5. CDP-DG(i-13:0/i-16:0) + Glycerol 3-phosphate => Cytidine monophosphate + PGP(i-13:0/i-16:0); catalyst: CDP-diacylglycerol--glycerol-3-phosphate 3-phosphatidyltransferase, mitochondrial (PGS1); EC 2.7.8.5
6. Water + PGP(i-13:0/i-16:0) => PG(i-13:0/i-16:0) + Phosphate; catalyst: Phosphatidylglycerophosphatase and protein-tyrosine phosphatase 1 (PTPMT1)
7. PG(i-13:0/i-16:0) + CDP-DG(i-18:0/a-21:0) => Cytidine monophosphate + CL(i-13:0/i-16:0/i-18:0/a-21:0); catalyst: Cardiolipin synthase (CRLS1)

Linked pathways
Glycolysis via Dihydroxyacetone phosphate

Proteins
Phosphatidate cytidylyltransferase 2 (CDS2, O95674); Cardiolipin synthase (CRLS1, Q9UJA2); CDP-diacylglycerol--glycerol-3-phosphate 3-phosphatidyltransferase, mitochondrial (PGS1, Q32NB8); Glycerol-3-phosphate acyltransferase 1, mitochondrial (GPAM, Q9HCL2); Glycerol-3-phosphate dehydrogenase [NAD(+)], cytoplasmic (GPD1, P21695); Phosphatidylglycerophosphatase and protein-tyrosine phosphatase 1 (PTPMT1, Q8WUK0); 1-acyl-sn-glycerol-3-phosphate acyltransferase epsilon (AGPAT5, Q9NUQ2)

Metabolites
CDP-DG(i-13:0/i-16:0); CDP-DG(i-18:0/a-21:0); CL(i-13:0/i-16:0/i-18:0/a-21:0); Coenzyme A; Cytidine monophosphate; Cytidine triphosphate; Dihydroxyacetone phosphate; Glycerol 3-phosphate; Hydrogen Ion; Isohexadecanoyl-CoA; Isotridecanoyl-CoA; LPA(i-13:0/0:0); NAD; NADH; PA(i-13:0/i-16:0); PG(i-13:0/i-16:0); PGP(i-13:0/i-16:0); Phosphate; Pyrophosphate; Water

Description
Cardiolipin (CL) is an important component of the inner mitochondrial membrane where it constitutes about 20% of the total lipid composition. It is essential for the optimal function of numerous enzymes that are involved in mitochondrial energy metabolism. (Wikipedia) Cardiolipin biosynthesis occurs mainly in the mitochondria, but there also exists an alternative synthesis route for CDP-diacylglycerol that takes place in the endoplasmic reticulum. This second route may supplement this pathway. All membrane-localized enzymes are coloured dark green in the image. First, dihydroxyacetone phosphate (or glycerone phosphate) from glycolysis is used by the cytosolic enzyme glycerol-3-phosphate dehydrogenase [NAD(+)] to synthesize sn-glycerol 3-phosphate. Second, the mitochondrial outer membrane enzyme glycerol-3-phosphate acyltransferase esterifies an acyl-group to the sn-1 position of sn-glycerol 3-phosphate to form 1-acyl-sn-glycerol 3-phosphate (lysophosphatidic acid or LPA). Third, the enzyme 1-acyl-sn-glycerol-3-phosphate acyltransferase converts LPA into phosphatidic acid (PA or 1,2-diacyl-sn-glycerol 3-phosphate) by esterifying an acyl-group to the sn-2 position of the glycerol backbone. PA is then transferred to the inner mitochondrial membrane to continue cardiolipin synthesis. Fourth, magnesium-dependent phosphatidate cytidylyltransferase catalyzes the conversion of PA into CDP-diacylglycerol. Fifth, CDP-diacylglycerol--glycerol-3-phosphate 3-phosphatidyltransferase synthesizes phosphatidylglycerophosphate (PGP). Sixth, phosphatidylglycerophosphatase and protein-tyrosine phosphatase dephosphorylates PGP to form phosphatidylglycerol (PG). Last, cardiolipin synthase catalyzes the synthesis of cardiolipin by transferring a phosphatidyl group from a second CDP-diacylglycerol to PG. It requires a divalent metal cation cofactor. Newly synthesized cardiolipins undergo remodeling, a process carried out by the enzyme tafazzin. A mutated tafazzin gene disrupts this post-synthetic remodeling and causes Barth syndrome (BTHS), an X-linked human disease (PMID: 16973164). BTHS patients seem to lack acyl specificity and consequently, many potential cardiolipin species can exist (PMID: 16226238).

References
PMID 16678169, PMID 21173190, PMID 22409430, PMID 18238778, PMID 16460752, PMID 24549054, PMID 7772607, PMID 14702039, PMID 17974005